De Novo Triacylglycerol Biosynthesis TG(18:2(9Z,12Z)/18:3(6Z,9Z,12Z)/22:1(13Z)) (SMP0066659, PW067669)

Organism: Mus musculus
Category: Metabolic

Summary:
A triglyceride (TG, triacylglycerol, TAG, or triacylglyceride) is an ester derived from glycerol and three fatty acids. Triglycerides are the main constituents of body fat in humans and other animals, as well as vegetable fat. They are also present in the blood to enable the bidirectional transference of adipose fat and blood glucose from the liver, and are a major component of human skin oils (Wikipedia). De novo biosynthesis of triglycerides is also known as the phosphatidic acid pathway, and it is mainly associated with the liver and adipose tissue. All membrane-localized enzymes are coloured dark green in the image. First, dihydroxyacetone phosphate (or glycerone phosphate) from glycolysis is used by the cytosolic enzyme glycerol-3-phosphate dehydrogenase [NAD(+)] to synthesize sn-glycerol 3-phosphate. Second, the mitochondrial outer membrane enzyme glycerol-3-phosphate acyltransferase esterifies an acyl-group to the sn-1 position of sn-glycerol 3-phosphate to form 1-acyl-sn-glycerol 3-phosphate (lysophosphatidic acid or LPA). The next three steps are localized to the endoplasmic reticulum membrane. The enzyme 1-acyl-sn-glycerol-3-phosphate acyltransferase converts LPA into phosphatidic acid (1,2-diacyl-sn-glycerol 3-phosphate) by esterifying an acyl-group to the sn-2 position of the glycerol backbone. Next, magnesium-dependent phosphatidate phosphatase catalyzes the conversion of phosphatidic acid into diacylglycerol. Last, the enzyme diacylglycerol O-acyltransferase synthesizes triacylglycerol from diacylglycerol and a fatty acyl-CoA.

Proteins:
Diacylglycerol O-acyltransferase 1 (Dgat1, Q9Z2A7); Glycerol-3-phosphate acyltransferase 1, mitochondrial (Gpam, Q61586); Phosphatidate phosphatase LPIN1 (Lpin1, Q91ZP3); 1-acyl-sn-glycerol-3-phosphate acyltransferase beta (Agpat2, Q8K3K7); Glycerol-3-phosphate dehydrogenase [NAD(+)], cytoplasmic (Gpd1, P13707)

Metabolites:
Coenzyme A; DG(18:2(9Z,12Z)/18:3(6Z,9Z,12Z)/0:0); Dihydroxyacetone phosphate; Erucoyl-CoA; Glycerol 3-phosphate; Hydrogen Ion; LPA(18:2(9Z,12Z)/0:0); Linoleoyl-CoA; NAD; NADH; PA(18:2(9Z,12Z)/18:3(6Z,9Z,12Z)); Phosphate; TG(18:2(9Z,12Z)/18:3(6Z,9Z,12Z)/22:1(13Z)); Water; gamma-Linolenoyl-CoA

Reactions and transport:
1. NADH + Dihydroxyacetone phosphate + Hydrogen Ion => NAD + Glycerol 3-phosphate; catalyst: Glycerol-3-phosphate dehydrogenase [NAD(+)], cytoplasmic (Gpd1)
2. Linoleoyl-CoA + Glycerol 3-phosphate => Coenzyme A + LPA(18:2(9Z,12Z)/0:0); catalyst: Glycerol-3-phosphate acyltransferase 1, mitochondrial (Gpam)
3. Transport: LPA(18:2(9Z,12Z)/0:0) [Mitochondrial Outer Membrane] => LPA(18:2(9Z,12Z)/0:0) [Endoplasmic Reticulum Membrane]
4. LPA(18:2(9Z,12Z)/0:0) + gamma-Linolenoyl-CoA => Coenzyme A + PA(18:2(9Z,12Z)/18:3(6Z,9Z,12Z)); catalyst: 1-acyl-sn-glycerol-3-phosphate acyltransferase beta (Agpat2)
5. PA(18:2(9Z,12Z)/18:3(6Z,9Z,12Z)) + Water => DG(18:2(9Z,12Z)/18:3(6Z,9Z,12Z)/0:0) + Phosphate; catalyst: Phosphatidate phosphatase LPIN1 (Lpin1)
6. DG(18:2(9Z,12Z)/18:3(6Z,9Z,12Z)/0:0) + Erucoyl-CoA => Coenzyme A + TG(18:2(9Z,12Z)/18:3(6Z,9Z,12Z)/22:1(13Z)); catalyst: Diacylglycerol O-acyltransferase 1 (Dgat1)

Linked pathways:
Glycolysis via Dihydroxyacetone phosphate